One subsystem of SRR22360833_bin.1 (ParkinsonLab/Chicken_microbiome), a genome-scale metabolic model of an organism or community that the file does not name: 9 reactions and 1 gene.

1. D-Fructose 6-phosphate:D-glyceraldehyde-3-phosphate glycolaldehyde transferase, EC 2.2.1.1
   D-fructose-6-phosphate + Glyceraldehyde3-phosphate <-> D-Xylulose5-phosphate + D-Erythrose4-phosphate  (cytosol)
   Genes: k141_40902_4328_2346

2. Sedoheptulose-7-phosphate:D-glyceraldehyde-3-phosphate glycolaldehyde transferase, EC 2.2.1.1
   Glyceraldehyde3-phosphate + Sedoheptulose7-phosphate <-> ribose-5-phosphate + D-Xylulose5-phosphate  (cytosol)
   Genes: k141_40902_4328_2346

3. sedoheptulose-7-phosphate:D-glyceraldehyde-3-phosphate glycolaldehydetransferase, EC 2.2.1.1
   ribose-5-phosphate + Aminofructose 6-phosphate <-> Sedoheptulose7-phosphate + Iminoerythrose 4-phosphate  (cytosol)
   Genes: k141_40902_4328_2346

4. D-Sedoheptulose-7-phosphate:thiamin diphosphate glycolaldehydetransferase, EC 2.2.1.1
   Sedoheptulose7-phosphate + TPP <-> ribose-5-phosphate + 2-(1,2-Dihydroxyethyl)-TPP  (cytosol)
   Genes: k141_40902_4328_2346

5. D-xylulose-5-phosphate:thiamin diphosphate glycolaldehydetransferase, EC 2.2.1.1
   D-Xylulose5-phosphate + TPP <-> Glyceraldehyde3-phosphate + 2-(1,2-Dihydroxyethyl)-TPP  (cytosol)
   Genes: k141_40902_4328_2346

6. Sedoheptulose-7-phosphate:D-glyceraldehyde-3-phosphate glycolaldehyde transferase, EC 2.2.1.1
   Glyceraldehyde3-phosphate + Sedoheptulose7-phosphate <-> D-Xylulose5-phosphate + alpha-D-Ribose 5-phosphate  (cytosol)
   Genes: k141_40902_4328_2346

7. beta-D-Fructose 6-phosphate:D-glyceraldehyde-3-phosphate glycolaldehyde transferase, EC 2.2.1.1
   Glyceraldehyde3-phosphate + 6-O-phosphonato-beta-D-fructofuranose <-> D-Xylulose5-phosphate + D-Erythrose4-phosphate  (cytosol)
   Genes: k141_40902_4328_2346

8. sedoheptulose-7-phosphate:D-glyceraldehyde-3-phosphate glycolaldehydetransferase, EC 2.2.1.1
   Aminofructose 6-phosphate + alpha-D-Ribose 5-phosphate <-> Sedoheptulose7-phosphate + Iminoerythrose 4-phosphate  (cytosol)
   Genes: k141_40902_4328_2346

9. D-Sedoheptulose-7-phosphate:thiamin diphosphate glycolaldehydetransferase, EC 2.2.1.1
   Sedoheptulose7-phosphate + TPP <-> 2-(1,2-Dihydroxyethyl)-TPP + alpha-D-Ribose 5-phosphate  (cytosol)
   Genes: k141_40902_4328_2346

Subsystem: pentose phosphate pathway (partial)